One subsystem of Path2Models BMID000000140248, a genome-scale metabolic model of Streptomyces coelicolor (strain ATCC BAA-471 / A3(2) / M145): 4 reactions and 11 genes.
The model assigns no subsystems; reactions are grouped by the KEGG pathway of their KEGG reaction, so a group may be only a fragment of its pathway. Arrows are two-way because the pipeline did not curate directions.

reaction | equation | compartment | EC | gene rule | PMID
(R)-3-Hydroxybutanoate:NAD+ oxidoreductase | (R)-3-hydroxybutanoate + NAD(+) <=> H(+) + NADH(2-) + acetoacetate | intracellular | 1.1.1.30 | SCO1012 or MetaCyc_SCO1012_MONOMER | -
(S)-3-hydroxy-3-methylglutaryl-CoA acetoacetate-lyase (acetyl-CoA-forming) | acetoacetate + acetyl-CoA(4-) <=> (3S)-3-hydroxy-3-methylglutaryl-CoA(5-) | intracellular | 4.1.3.4 | SCO2778 or MetaCyc_SCO2778_MONOMER | -
succinyl-CoA:acetoacetate CoA-transferase | acetoacetate + succinyl-CoA(5-) <=> acetoacetyl-CoA(4-) + succinate(2-) | intracellular | 2.8.3.5 | SCO6702 or SCO6703 | -
Acetyl-CoA:acetyl-CoA C-acetyltransferase | CoA + acetoacetyl-CoA(4-) <=> 2 acetyl-CoA(4-) | intracellular | 2.3.1.16, 2.3.1.9 | SCO3079 or SCO4502 or SCO5399 or SCO6731 or SCO6788 | -

Genes: SCO3079, SCO4502, SCO5399, SCO6731, SCO6788, SCO2778, MetaCyc_SCO2778_MONOMER, SCO1012, MetaCyc_SCO1012_MONOMER, SCO6702, SCO6703

Subsystem: Synthesis and degradation of ketone bodies